PlantCoreMetabolism v2.0.0 (sshameer/DielLeafModeling): GDP-mannosebiosynthesisI
Organism: an organism or community that the file does not name
4 reactions.

1. 2.7.7.13-RXN:Mannose-1-phosphate guanylyltransferase (2.7.7.13_RXN_c)
   MANNOSE-1P + 0.35 aGTP + 0.65 GTP + H+ => GDP-MANNOSE + 0.35 aPPI + 0.65 PPi  (cytoplasm)

2. PGLUCISOM-RXN:Glucose-6-phosphate isomerase (PGLUCISOM_RXN_c), EC 5.3.1.9
   GLC-6-P <=> FRUCTOSE-6P  (cytoplasm)

3. MANNPISOM-RXN:Mannose-6-phosphate isomerase (MANNPISOM_RXN_c), EC 5.3.1.8
   FRUCTOSE-6P <=> MANNOSE-6P  (cytoplasm)

4. PGLUCISOM-RXN:Glucose-6-phosphate isomerase (PGLUCISOM_RXN_p), EC 5.3.1.9
   GLC-6-P <=> FRUCTOSE-6P  (plastid)